Biosynthesis of secondary metabolites - Ignicoccus hospitalis (part 2 of 2)
KEGG pathway iho01110
Organism: Ignicoccus hospitalis (Prokaryotes > Archaea > Thermoproteota > Ignicoccus)
Projected from a reference pathway through KEGG orthologs, so not all of it need apply to this organism.

[Further reactions]
- Indoleglycerol phosphate <=> Indole. Indoleglycerol phosphate <=> Indole + D-Glyceraldehyde 3-phosphate (R02340, EC 4.2.1.20). Catalysed by tryptophan synthase alpha chain: Igni_0431; tryptophan synthase beta chain: Igni_1100.
- L-Methionine <=> S-Adenosyl-L-methionine. Orthophosphate + Diphosphate + S-Adenosyl-L-methionine <=> ATP + L-Methionine + H2O (R00177, EC 2.5.1.6). Catalysed by S-adenosylmethionine synthetase: Igni_0158.
- Acetyl-CoA + Oxaloacetate <=> Citrate. Citrate + CoA <=> Acetyl-CoA + H2O + Oxaloacetate (R00351, EC 2.3.3.3). Catalysed by citrate (Re)-synthase: Igni_0261.
- (S)-Malate <=> Oxaloacetate. (S)-Malate + NAD+ <=> Oxaloacetate + NADH + H+ (R00342, EC 1.1.1.37). Catalysed by malate dehydrogenase: Igni_1263.
- 3-Methyl-2-oxobutanoic acid <=> 2-Dehydropantoate. 5,10-Methylenetetrahydrofolate + 3-Methyl-2-oxobutanoic acid + H2O <=> Tetrahydrofolate + 2-Dehydropantoate (R01226, EC 2.1.2.11). Catalysed by 3-methyl-2-oxobutanoate hydroxymethyltransferase: Igni_0392.
- D-Glucose 1-phosphate <=> dTDP-glucose. dTTP + D-Glucose 1-phosphate <=> Diphosphate + dTDP-glucose (R02328, EC 2.7.7.24). Catalysed by glucose-1-phosphate thymidylyltransferase: Igni_0289; UDP-N-acetylglucosamine diphosphorylase / glucose-1-phosphate thymidylyltransferase / UDP-N-acetylgalactosamine diphosphorylase / glucosamine-1-phosphate N-acetyltransferase / galactosamine-1-phosphate N-acetyltransferase: Igni_0873.
- L-Arogenate <=> L-Phenylalanine. L-Arogenate <=> L-Phenylalanine + H2O + CO2 (R00691, EC 4.2.1.51). Catalysed by prephenate dehydratase: Igni_0307.
- O-Acetyl-L-serine + Hydrogen sulfide <=> L-Cysteine. O-Acetyl-L-serine + Hydrogen sulfide <=> L-Cysteine + Acetate (R00897, EC 2.5.1.47). Catalysed by cysteine synthase: Igni_0580.
- Acetate <=> Acetyl-CoA. ATP + Acetate + CoA <=> AMP + Diphosphate + Acetyl-CoA (R00235, EC 6.2.1.1). Catalysed by acetyl-CoA synthetase: Igni_0256.
- Malonyl-CoA <=> Dodecanoyl-[acyl-carrier protein]. Malonyl-CoA + Acetyl-CoA <=> Dodecanoyl-[acyl-carrier protein] (R11671). Catalysed by 3-oxoacyl-[acyl-carrier protein] reductase: Igni_1036.
- L-Aspartate <=> Oxaloacetate. L-Aspartate + 2-Oxoglutarate <=> Oxaloacetate + L-Glutamate (R00355, EC 2.6.1.1). Catalysed by aspartate aminotransferase: Igni_0406.
- Glycerone phosphate <=> sn-Glycerol 1-phosphate. sn-Glycerol 1-phosphate + NAD+ <=> Glycerone phosphate + NADH + H+ (R05679, EC 1.1.1.261). Catalysed by glycerol-1-phosphate dehydrogenase [NAD(P)+]: Igni_1174.
- sn-Glycerol 1-phosphate <=> 3-(O-Geranylgeranyl)-sn-glycerol 1-phosphate. Geranylgeranyl diphosphate + sn-Glycerol 1-phosphate <=> Diphosphate + 3-(O-Geranylgeranyl)-sn-glycerol 1-phosphate (R04158, EC 2.5.1.41). Catalysed by phosphoglycerol geranylgeranyltransferase: Igni_0425.
- 3-(O-Geranylgeranyl)-sn-glycerol 1-phosphate <=> 2,3-Bis-(O-geranylgeranyl)-sn-glycerol 1-phosphate. Geranylgeranyl diphosphate + 3-(O-Geranylgeranyl)-sn-glycerol 1-phosphate <=> Diphosphate + 2,3-Bis-(O-geranylgeranyl)-sn-glycerol 1-phosphate (R04520, EC 2.5.1.42). Catalysed by geranylgeranylglycerol-phosphate geranylgeranyltransferase: Igni_0416.
- 2,3-Bis-(O-geranylgeranyl)-sn-glycerol 1-phosphate <=> CDP-2,3-bis-(O-geranylgeranyl)-sn-glycerol. CTP + 2,3-Bis-(O-geranylgeranyl)-sn-glycerol 1-phosphate <=> Diphosphate + CDP-2,3-bis-(O-geranylgeranyl)-sn-glycerol (R08966, EC 2.7.7.67). Catalysed by CDP-2,3-bis-(O-geranylgeranyl)-sn-glycerol synthase: Igni_0763.
- Glycerone phosphate <=> sn-Glycerol 1-phosphate. sn-Glycerol 1-phosphate + NADP+ <=> Glycerone phosphate + NADPH + H+ (R05680, EC 1.1.1.261). Catalysed by glycerol-1-phosphate dehydrogenase [NAD(P)+]: Igni_1174.
- Pyruvate <=> Phosphoenolpyruvate. ATP + Pyruvate + H2O <=> AMP + Phosphoenolpyruvate + Orthophosphate (R00199, EC 2.7.9.2). Catalysed by pyruvate, water dikinase: Igni_1113.
- Pyruvate <=> Acetyl-CoA. 2 Reduced ferredoxin + Acetyl-CoA + CO2 + 2 H+ <=> 2 Oxidized ferredoxin + Pyruvate + CoA (R01196, EC 1.2.7.1, 1.2.7.11). Catalysed by pyruvate ferredoxin oxidoreductase alpha subunit: Igni_1258; pyruvate ferredoxin oxidoreductase beta subunit: Igni_1259; pyruvate ferredoxin oxidoreductase delta subunit: Igni_1257; pyruvate ferredoxin oxidoreductase gamma subunit: Igni_1256; 2-oxoglutarate/2-oxoacid ferredoxin oxidoreductase subunit alpha: Igni_1078; 2-oxoglutarate/2-oxoacid ferredoxin oxidoreductase subunit beta: Igni_1077.
- 4-Coumarate <=> 4-Hydroxystyrene. 4-Coumarate <=> 4-Hydroxystyrene + CO2 (R02952, EC 4.1.1.102). Catalysed by flavin prenyltransferase: Igni_0388.
- L-Tyrosine <=> 3-(4-Hydroxyphenyl)pyruvate. L-Tyrosine + 2-Oxoglutarate <=> 3-(4-Hydroxyphenyl)pyruvate + L-Glutamate (R00734, EC 2.6.1.1, 2.6.1.9). Catalysed by aspartate aminotransferase: Igni_0406; histidinol-phosphate aminotransferase: Igni_1333.
- 3-[(1-Carboxyvinyl)oxy]benzoate <=> 6-Amino-6-deoxyfutalosine. S-Adenosyl-L-methionine + 3-[(1-Carboxyvinyl)oxy]benzoate + H2O <=> 6-Amino-6-deoxyfutalosine + L-Methionine + HCO3- (R10667, EC 2.5.1.120). Catalysed by aminodeoxyfutalosine synthase: Igni_1086.
- Dehypoxanthine futalosine <=> Cyclic dehypoxanthine futalosine. Dehypoxanthine futalosine + S-Adenosyl-L-methionine <=> Cyclic dehypoxanthine futalosine + 5'-Deoxyadenosine + L-Methionine (R08588, EC 1.21.98.1). Catalysed by cyclic dehypoxanthinyl futalosine synthase: Igni_0868.
- Cyclic dehypoxanthine futalosine <=> 1,4-Dihydroxy-6-naphthoate. Cyclic dehypoxanthine futalosine <=> 1,4-Dihydroxy-6-naphthoate + Glycerone (R08589, EC 4.1.99.29). Catalysed by 5,8-dihydroxy-2-naphthoate synthase: Igni_0875.
- 2-Oxoglutarate <=> Succinyl-CoA. 2 Reduced ferredoxin + Succinyl-CoA + CO2 + 2 H+ <=> 2 Oxidized ferredoxin + 2-Oxoglutarate + CoA (R01197, EC 1.2.7.11, 1.2.7.3). Catalysed by 2-oxoglutarate/2-oxoacid ferredoxin oxidoreductase subunit alpha: Igni_1078; 2-oxoglutarate/2-oxoacid ferredoxin oxidoreductase subunit beta: Igni_1077; 2-oxoglutarate ferredoxin oxidoreductase subunit delta: Igni_1075; 2-oxoglutarate ferredoxin oxidoreductase subunit gamma: Igni_1076.
- 3-Phospho-D-glycerate <=> 3-Phospho-D-glyceroyl phosphate. ATP + 3-Phospho-D-glycerate <=> ADP + 3-Phospho-D-glyceroyl phosphate (R01512, EC 2.7.2.3). Catalysed by phosphoglycerate kinase: Igni_0274.
- 3-Phospho-D-glycerate <=> 3-Phosphonooxypyruvate. 3-Phospho-D-glycerate + NAD+ <=> 3-Phosphonooxypyruvate + NADH + H+ (R01513, EC 1.1.1.95). Catalysed by D-3-phosphoglycerate dehydrogenase / 2-oxoglutarate reductase: Igni_0383.
- L-Serine <=> O-Phospho-L-serine. O-Phospho-L-serine + H2O <=> L-Serine + Orthophosphate (R00582, EC 3.1.3.3). Catalysed by phosphoserine phosphatase: Igni_0242, Igni_0986.
- 2-(2'-Methylthio)ethylmalic acid <=> 3-(2'-Methylthio)ethylmalic acid (R08620, EC 4.2.1.170). Catalysed by 3-isopropylmalate/(R)-2-methylmalate dehydratase large subunit: Igni_0931, Igni_1087.
- L-Homocysteine <=> L-Methionine. 5-Methyltetrahydropteroyltri-L-glutamate + L-Homocysteine <=> Tetrahydropteroyltri-L-glutamate + L-Methionine (R04405, EC 2.1.1.14). Catalysed by 5-methyltetrahydropteroyltriglutamate--homocysteine methyltransferase: Igni_0747, Igni_0748.
- 2-Phospho-D-glycerate <=> Phosphoenolpyruvate. 2-Phospho-D-glycerate <=> Phosphoenolpyruvate + H2O (R00658, EC 4.2.1.11). Catalysed by enolase 1/2/3: Igni_1007.
- 2-Phospho-D-glycerate <=> 3-Phospho-D-glycerate (R01518, EC 5.4.2.12). Catalysed by 2,3-bisphosphoglycerate-independent phosphoglycerate mutase: Igni_1374.
- Ammonia <=> L-Glutamine. L-Glutamine + H2O <=> L-Glutamate + Ammonia (R00256, EC 3.5.1.2, 6.3.5.5). Catalysed by carbamoyl-phosphate synthase large subunit: Igni_1399; carbamoyl-phosphate synthase small subunit: Igni_1400; phosphoribosylformylglycinamidine synthase subunit PurQ / glutaminase: Igni_0845.
- L-Proline <=> (S)-1-Pyrroline-5-carboxylate. L-Proline + NAD+ <=> (S)-1-Pyrroline-5-carboxylate + NADH + H+ (R01248, EC 1.5.1.2). Catalysed by pyrroline-5-carboxylate reductase: Igni_0659.
- L-Proline <=> (S)-1-Pyrroline-5-carboxylate. L-Proline + NADP+ <=> (S)-1-Pyrroline-5-carboxylate + NADPH + H+ (R01251, EC 1.5.1.2). Catalysed by pyrroline-5-carboxylate reductase: Igni_0659.
- ADP <=> ATP. ATP + H2O <=> ADP + Orthophosphate (R00086, EC 3.6.1.15). Catalysed by nucleoside-triphosphatase: Igni_1066.
- ADP <=> ATP. ATP + NDP <=> ADP + Nucleoside triphosphate (R00331, EC 2.7.4.6). Catalysed by nucleoside-diphosphate kinase: Igni_0725.
- S-Adenosylmethioninamine + Putrescine <=> Spermidine. S-Adenosylmethioninamine + Putrescine <=> 5'-Methylthioadenosine + Spermidine (R01920, EC 2.5.1.16). Catalysed by spermidine synthase: Igni_0633.
- D-Fructose 1,6-bisphosphate <=> Glycerone phosphate + D-Glyceraldehyde 3-phosphate (R01068, EC 4.1.2.13). Catalysed by fructose 1,6-bisphosphate aldolase/phosphatase: Igni_0363.
- D-Glyceraldehyde 3-phosphate <=> Glycerone phosphate (R01015, EC 5.3.1.1). Catalysed by triosephosphate isomerase (TIM): Igni_0696.
- D-Glyceraldehyde 3-phosphate <=> 3-Phospho-D-glyceroyl phosphate. D-Glyceraldehyde 3-phosphate + Orthophosphate + NAD+ <=> 3-Phospho-D-glyceroyl phosphate + NADH + H+ (R01061, EC 1.2.1.59). Catalysed by glyceraldehyde-3-phosphate dehydrogenase (NAD(P)+) (phosphorylating): Igni_1001.
- D-Glyceraldehyde 3-phosphate <=> 3-Phospho-D-glyceroyl phosphate. D-Glyceraldehyde 3-phosphate + Orthophosphate + NADP+ <=> 3-Phospho-D-glyceroyl phosphate + NADPH + H+ (R01063, EC 1.2.1.59). Catalysed by glyceraldehyde-3-phosphate dehydrogenase (NAD(P)+) (phosphorylating): Igni_1001.
- D-Glyceraldehyde 3-phosphate + D-Fructose 6-phosphate <=> D-Erythrose 4-phosphate + D-Xylulose 5-phosphate. D-Fructose 6-phosphate + D-Glyceraldehyde 3-phosphate <=> D-Erythrose 4-phosphate + D-Xylulose 5-phosphate (R01067, EC 2.2.1.1). Catalysed by transketolase: Igni_0891, Igni_1267.
- D-Glyceraldehyde 3-phosphate + Sedoheptulose 7-phosphate <=> D-Xylulose 5-phosphate + D-Ribose 5-phosphate. Sedoheptulose 7-phosphate + D-Glyceraldehyde 3-phosphate <=> D-Ribose 5-phosphate + D-Xylulose 5-phosphate (R01641, EC 2.2.1.1). Catalysed by transketolase: Igni_0891, Igni_1267.
- D-Ribose 5-phosphate <=> 5-Phospho-alpha-D-ribose 1-diphosphate. ATP + D-Ribose 5-phosphate <=> AMP + 5-Phospho-alpha-D-ribose 1-diphosphate (R01049, EC 2.7.6.1). Catalysed by ribose-phosphate pyrophosphokinase: Igni_0252.
- D-Ribose 5-phosphate <=> D-Ribulose 5-phosphate (R01056, EC 5.3.1.6). Catalysed by ribose 5-phosphate isomerase A: Igni_0428.
- D-Fructose 6-phosphate <=> D-Fructose 1,6-bisphosphate. D-Fructose 1,6-bisphosphate + H2O <=> D-Fructose 6-phosphate + Orthophosphate (R00762, EC 3.1.3.11). Catalysed by fructose 1,6-bisphosphate aldolase/phosphatase: Igni_0363.
- L-2-Aminoadipate <=> 2-Oxoadipate. L-2-Aminoadipate + 2-Oxoglutarate <=> 2-Oxoadipate + L-Glutamate (R01939, EC 2.6.1.39). Catalysed by 2-aminoadipate transaminase: Igni_0859.
- Indole <=> L-Tryptophan. L-Serine + Indole <=> L-Tryptophan + H2O (R00674, EC 4.2.1.20). Catalysed by tryptophan synthase alpha chain: Igni_0431; tryptophan synthase beta chain: Igni_1100.
- S-Adenosyl-L-methionine <=> S-Adenosylmethioninamine. S-Adenosyl-L-methionine + H+ <=> S-Adenosylmethioninamine + CO2 (R00178, EC 4.1.1.50). Catalysed by S-adenosylmethionine decarboxylase: Igni_0611, Igni_0686.
- Agmatine <=> Putrescine. Agmatine + H2O <=> Putrescine + Urea (R01157, EC 3.5.3.11). Catalysed by agmatinase: Igni_1371.
- Prephenate <=> 3-(4-Hydroxyphenyl)pyruvate. Prephenate + NAD+ <=> 3-(4-Hydroxyphenyl)pyruvate + CO2 + NADH + H+ (R01728, EC 1.3.1.12). Catalysed by chorismate mutase / prephenate dehydrogenase: Igni_0892.
- Isocitrate <=> Oxalosuccinate. Isocitrate + NADP+ <=> Oxalosuccinate + NADPH + H+ (R01899, EC 1.1.1.42). Catalysed by isocitrate dehydrogenase: Igni_1064.
- Oxalosuccinate <=> 2-Oxoglutarate. Oxalosuccinate <=> 2-Oxoglutarate + CO2 (R00268, EC 1.1.1.42). Catalysed by isocitrate dehydrogenase: Igni_1064.
- (S)-Malate <=> Fumarate. (S)-Malate <=> Fumarate + H2O (R01082, EC 4.2.1.2). Catalysed by fumarate hydratase, class I: Igni_0678.
- D-Glucose 1-phosphate <=> alpha-D-Glucose 6-phosphate (R00959, EC 5.4.2.2). Catalysed by phosphomannomutase / phosphoglucomutase: Igni_0885.
- alpha-D-Glucose 6-phosphate <=> beta-D-Glucose 6-phosphate (R02739, EC 5.3.1.9). Catalysed by glucose-6-phosphate isomerase, archaeal: Igni_0415.
- alpha-D-Glucose 6-phosphate <=> beta-D-Fructose 6-phosphate (R02740, EC 5.3.1.9). Catalysed by glucose-6-phosphate isomerase, archaeal: Igni_0415.
- alpha-D-Glucose 6-phosphate <=> D-Fructose 6-phosphate (R13199, EC 5.3.1.9). Catalysed by glucose-6-phosphate isomerase, archaeal: Igni_0415.
- D-Glucose 1-phosphate <=> D-Glucose 6-phosphate (R08639, EC 5.4.2.2). Catalysed by phosphomannomutase / phosphoglucomutase: Igni_0885.
- D-Glucose 6-phosphate <=> D-Glucose. ATP + D-Glucose <=> ADP + D-Glucose 6-phosphate (R00299, EC 2.7.1.2). Catalysed by glucokinase: Igni_1361.
- D-Glucose 6-phosphate <=> D-Fructose 6-phosphate (R00771, EC 5.3.1.9). Catalysed by glucose-6-phosphate isomerase, archaeal: Igni_0415.
- D-Glucose 6-phosphate <=> 1D-myo-Inositol 3-phosphate (R07324, EC 5.5.1.4). Catalysed by myo-inositol-1-phosphate synthase: Igni_0871.
- 1D-myo-Inositol 3-phosphate <=> myo-Inositol. 1D-myo-Inositol 3-phosphate + H2O <=> myo-Inositol + Orthophosphate (R01187, EC 3.1.3.25). Catalysed by myo-inositol-1(or 4)-monophosphatase: Igni_0343.
- O-Succinyl-L-homoserine <=> Succinate + L-Cystathionine. O-Succinyl-L-homoserine + L-Cysteine <=> L-Cystathionine + Succinate (R03260, EC 2.5.1.48). Catalysed by cystathionine gamma-synthase: Igni_1102.
- Succinate <=> Succinyl-CoA. ATP + Succinate + CoA <=> ADP + Orthophosphate + Succinyl-CoA (R00405, EC 6.2.1.5). Catalysed by succinyl-CoA synthetase alpha subunit: Igni_0085; succinyl-CoA synthetase beta subunit: Igni_0086.
- Succinate <=> Fumarate. Quinone + Succinate <=> Hydroquinone + Fumarate (R02164, EC 1.3.5.1). Catalysed by succinate dehydrogenase flavoprotein subunit: Igni_0276; succinate dehydrogenase cytochrome b subunit: Igni_0420.
- Aminofructose 6-phosphate <=> Iminoerythrose 4-phosphate. Aminofructose 6-phosphate + D-Ribose 5-phosphate <=> Iminoerythrose 4-phosphate + Sedoheptulose 7-phosphate (R06590, EC 2.2.1.1). Catalysed by transketolase: Igni_0891, Igni_1267.
- AMP <=> ADP. ATP + AMP <=> 2 ADP (R00127, EC 2.7.4.3). Catalysed by adenylate kinase: Igni_1198; adenylate kinase: Igni_0222, Igni_0957.
- Sulfate <=> Adenylyl sulfate. ATP + Sulfate <=> Diphosphate + Adenylyl sulfate (R00529, EC 2.7.7.4). Catalysed by sulfate adenylyltransferase: Igni_0970.
- L-Asparagine <=> L-Aspartate. ATP + L-Aspartate + L-Glutamine + H2O <=> AMP + Diphosphate + L-Asparagine + L-Glutamate (R00578, EC 6.3.5.4). Catalysed by asparagine synthase (glutamine-hydrolysing): Igni_0570.
- 5-Phosphoribosylamine <=> 5-Phospho-alpha-D-ribose 1-diphosphate. 5-Phosphoribosylamine + Diphosphate + L-Glutamate <=> L-Glutamine + 5-Phospho-alpha-D-ribose 1-diphosphate + H2O (R01072, EC 2.4.2.14). Catalysed by amidophosphoribosyltransferase: Igni_0600, Igni_0902.
- beta-D-Glucose <=> beta-D-Glucose 6-phosphate. ATP + beta-D-Glucose <=> ADP + beta-D-Glucose 6-phosphate (R01600, EC 2.7.1.2). Catalysed by glucokinase: Igni_1361.
- alpha-D-Glucose <=> alpha-D-Glucose 6-phosphate. ATP + alpha-D-Glucose <=> ADP + alpha-D-Glucose 6-phosphate (R01786, EC 2.7.1.2). Catalysed by glucokinase: Igni_1361.
- 5-Phosphoribosylamine <=> 5'-Phosphoribosylglycinamide. ATP + 5-Phosphoribosylamine + Glycine <=> ADP + Orthophosphate + 5'-Phosphoribosylglycinamide (R04144, EC 6.3.4.13). Catalysed by phosphoribosylamine---glycine ligase: Igni_0165.
- 5'-Phosphoribosyl-N-formylglycinamide <=> 2-(Formamido)-N1-(5'-phosphoribosyl)acetamidine. ATP + 5'-Phosphoribosyl-N-formylglycinamide + L-Glutamine + H2O <=> ADP + Orthophosphate + 2-(Formamido)-N1-(5'-phosphoribosyl)acetamidine + L-Glutamate (R04463, EC 6.3.5.3). Catalysed by phosphoribosylformylglycinamidine synthase subunit PurS: Igni_0844; phosphoribosylformylglycinamidine synthase subunit PurQ / glutaminase: Igni_0845; phosphoribosylformylglycinamidine synthase subunit PurL: Igni_1252.
- 2-(Formamido)-N1-(5'-phosphoribosyl)acetamidine <=> Aminoimidazole ribotide. ATP + 2-(Formamido)-N1-(5'-phosphoribosyl)acetamidine <=> ADP + Orthophosphate + Aminoimidazole ribotide (R04208, EC 6.3.3.1). Catalysed by phosphoribosylformylglycinamidine cyclo-ligase: Igni_0311.
- 5-Carboxyamino-1-(5-phospho-D-ribosyl)imidazole <=> 1-(5-Phospho-D-ribosyl)-5-amino-4-imidazolecarboxylate (R07405, EC 5.4.99.18). Catalysed by 5-(carboxyamino)imidazole ribonucleotide mutase: Igni_0334.
- 1-(5-Phospho-D-ribosyl)-5-amino-4-imidazolecarboxylate <=> 1-(5'-Phosphoribosyl)-5-amino-4-(N-succinocarboxamide)-imidazole. ATP + 1-(5-Phospho-D-ribosyl)-5-amino-4-imidazolecarboxylate + L-Aspartate <=> ADP + Orthophosphate + 1-(5'-Phosphoribosyl)-5-amino-4-(N-succinocarboxamide)-imidazole (R04591, EC 6.3.2.6). Catalysed by phosphoribosylaminoimidazole-succinocarboxamide synthase: Igni_0843.
- 1-(5'-Phosphoribosyl)-5-amino-4-(N-succinocarboxamide)-imidazole <=> 1-(5'-Phosphoribosyl)-5-amino-4-imidazolecarboxamide. 1-(5'-Phosphoribosyl)-5-amino-4-(N-succinocarboxamide)-imidazole <=> Fumarate + 1-(5'-Phosphoribosyl)-5-amino-4-imidazolecarboxamide (R04559, EC 4.3.2.2). Catalysed by adenylosuccinate lyase: Igni_0400.
- 1-(5'-Phosphoribosyl)-5-amino-4-imidazolecarboxamide <=> 1-(5'-Phosphoribosyl)-5-formamido-4-imidazolecarboxamide. Formate + ATP + 1-(5'-Phosphoribosyl)-5-amino-4-imidazolecarboxamide <=> ADP + Orthophosphate + 1-(5'-Phosphoribosyl)-5-formamido-4-imidazolecarboxamide (R06975, EC 6.3.4.23). Catalysed by 5-formaminoimidazole-4-carboxamide-1-(beta)-D-ribofuranosyl 5'-monophosphate synthetase: Igni_0442, Igni_0943.
- 5'-Phosphoribosylglycinamide <=> 5'-Phosphoribosyl-N-formylglycinamide. Formate + ATP + 5'-Phosphoribosylglycinamide <=> ADP + Orthophosphate + 5'-Phosphoribosyl-N-formylglycinamide (R06974, EC 6.3.1.21). Catalysed by phosphoribosylglycinamide formyltransferase 2: Igni_1416.
- Diplopterol <=> Squalene. Squalene + H2O <=> Diplopterol (R07323, EC 4.2.1.129). Catalysed by squalene-hopene/tetraprenyl-beta-curcumene cyclase: Igni_0441.

[Other genes on the map]
- Igni_0621: N2-acetyl-L-aminoadipate kinase [K05828; EC 2.7.2.17, 2.7.2.19]
- Igni_0728: N2-acetyl-L-aminoadipate semialdehyde dehydrogenase [K05829; EC 1.2.1.103, 1.2.1.106]
- Igni_0944: N2-acetyl-L-lysine aminotransferase [K05830; EC 2.6.1.118, 2.6.1.124]

[Modules complete in this genome]
- Tryptophan biosynthesis, chorismate => tryptophan (M00023)
- C10-C20 isoprenoid biosynthesis, bacteria (M00364)
- C10-C20 isoprenoid biosynthesis, archaea (M00365)
- Histidine biosynthesis, PRPP => histidine (M00026)
- Leucine biosynthesis, 2-oxoisovalerate => 2-oxoisocaproate (M00432)
- C5 isoprenoid biosynthesis, mevalonate pathway, archaea (M00849)
